One subsystem of Gut microbiome atlas model msp_1155, a genome-scale metabolic model of Bifidobacterium angulatum (metagenomic species pangenome msp_1155): 10 reactions.
The model file names no subsystems; reactions are grouped by the subsystem or pathway that their identifiers have in BiGG, VMH, KEGG or MetaCyc, so a group may be only a fragment of its pathway.

- H+ + Oxalosuccinate => CO2 + 2-Oxoglutarate in the cytosol. Oxalosuccinate:NADP+ oxidoreductase (decarboxylating) (EC 1.1.1.42), no gene assigned.
- NAD + L-Malate <=> NADH + Oxaloacetate + H+ in the cytosol. (S)-malate:NAD+ oxidoreductase (EC 1.1.1.37), no gene assigned.
- ATP + Pyruvate + H2CO3 <=> ADP + Phosphate + Oxaloacetate + H+ in the cytosol. Pyruvate:carbon-dioxide ligase (ADP-forming) (EC 6.4.1.1), no gene assigned.
- H2O + Acetyl-CoA + Oxaloacetate => CoA + H+ + Citrate in the cytosol. Citrate oxaloacetate-lyase ((pro-3S)-CH2COO- -> acetyl-CoA) (EC 2.3.3.1, 2.3.3.3, 4.1.3.7), no gene assigned.
- Citrate <=> H2O + cis-Aconitate in the cytosol. citrate hydro-lyase (EC 4.2.1.3, 4.2.1.4), no gene assigned.
- Isocitrate <=> H2O + cis-Aconitate in the cytosol. isocitrate hydro-lyase (EC 4.2.1.3), no gene assigned.
- ATP + CoA + Succinate <=> ADP + Phosphate + Succinyl-CoA in the cytosol. Succinate:CoA ligase (ADP-forming) (EC 6.2.1.4, 6.2.1.5), no gene assigned.
- L-Malate <=> H2O + Fumarate in the cytosol. (S)-Malate hydro-lyase (EC 4.2.1.2), no gene assigned.
- Succinate + Q <=> Fumarate + QH2 in the cytosol. Succinate:ubiquinone oxidoreductase (EC 1.3.5.1), no gene assigned.
- NADPH + H+ + Oxalosuccinate => NADP + Isocitrate in the cytosol. Isocitrate:NADP+ oxidoreductase (decarboxylating) (EC 1.1.1.42), no gene assigned.

Subsystem: Citrate cycle (TCA cycle)